Organism: Mus musculus
Category: Metabolic
Propagated by homology from PW018575

Summary
A triglyceride (TG, triacylglycerol, TAG, or triacylglyceride) is an ester derived from glycerol and three fatty acids. Triglycerides are the main constituents of body fat in humans and other animals, as well as vegetable fat. They are also present in the blood to enable the bidirectional transference of adipose fat and blood glucose from the liver, and are a major component of human skin oils (Wikipedia). De novo biosynthesis of triglycerides is also known as the phosphatidic acid pathway, and it is mainly associated with the liver and adipose tissue. All membrane-localized enzymes are coloured dark green in the image. First, dihydroxyacetone phosphate (or glycerone phosphate) from glycolysis is used by the cytosolic enzyme glycerol-3-phosphate dehydrogenase [NAD(+)] to synthesize sn-glycerol 3-phosphate. Second, the mitochondrial outer membrane enzyme glycerol-3-phosphate acyltransferase esterifies an acyl-group to the sn-1 position of sn-glycerol 3-phosphate to form 1-acyl-sn-glycerol 3-phosphate (lysophosphatidic acid or LPA). The next three steps are localized to the endoplasmic reticulum membrane. The enzyme 1-acyl-sn-glycerol-3-phosphate acyltransferase converts LPA into phosphatidic acid (1,2-diacyl-sn-glycerol 3-phosphate) by esterifying an acyl-group to the sn-2 position of the glycerol backbone. Next, magnesium-dependent phosphatidate phosphatase catalyzes the conversion of phosphatidic acid into diacylglycerol. Last, the enzyme diacylglycerol O-acyltransferase synthesizes triacylglycerol from diacylglycerol and a fatty acyl-CoA.

Proteins
Diacylglycerol O-acyltransferase 1 (Dgat1, Q9Z2A7); Glycerol-3-phosphate acyltransferase 1, mitochondrial (Gpam, Q61586); Phosphatidate phosphatase LPIN1 (Lpin1, Q91ZP3); 1-acyl-sn-glycerol-3-phosphate acyltransferase beta (Agpat2, Q8K3K7); Glycerol-3-phosphate dehydrogenase [NAD(+)], cytoplasmic (Gpd1, P13707)

Metabolites
Coenzyme A; DG(16:0/20:0/0:0); Dihydroxyacetone phosphate; Eicosanoyl-CoA; Glycerol 3-phosphate; Hydrogen Ion; LPA(16:0/0:0); Meadoyl-CoA; NAD; NADH; PA(16:0/20:0); Palmityl-CoA; Phosphate; TG(16:0/20:0/20:3(5Z,8Z,11Z)); Water

Reactions
1. NADH + Dihydroxyacetone phosphate + Hydrogen Ion => NAD + Glycerol 3-phosphate; catalyst: Glycerol-3-phosphate dehydrogenase [NAD(+)], cytoplasmic (Gpd1)
2. Palmityl-CoA + Glycerol 3-phosphate => Coenzyme A + LPA(16:0/0:0); catalyst: Glycerol-3-phosphate acyltransferase 1, mitochondrial (Gpam)
3. Transport: LPA(16:0/0:0) [Mitochondrial Outer Membrane] => LPA(16:0/0:0) [Endoplasmic Reticulum Membrane]
4. Eicosanoyl-CoA + LPA(16:0/0:0) => Coenzyme A + PA(16:0/20:0); catalyst: 1-acyl-sn-glycerol-3-phosphate acyltransferase beta (Agpat2)
5. Water + PA(16:0/20:0) => DG(16:0/20:0/0:0) + Phosphate; catalyst: Phosphatidate phosphatase LPIN1 (Lpin1)
6. DG(16:0/20:0/0:0) + Meadoyl-CoA => Coenzyme A + TG(16:0/20:0/20:3(5Z,8Z,11Z)); catalyst: Diacylglycerol O-acyltransferase 1 (Dgat1)

Linked pathways
Glycolysis via Dihydroxyacetone phosphate

References
PMID 8944226

Pathway: De Novo Triacylglycerol Biosynthesis TG(16:0/20:0/20:3(5Z,8Z,11Z)) (SMP0065322, PW066332)